S_typhimurium_LT2 (behzadk/ParaGEM): Reactions with no subsystem
Organism: an organism or community that the file does not name
18 reactions and 19 genes.

1. Alcohol dehydrogenase (propanol) (ALCD3), EC 1.1.1.202
   NAD+ + 1-Propanol ⇌ H+ + NADH + Propanal  (cytosol)
   Genes: AAL22884_1

2. Flavodoxin reductase (NADPH) (FLDR), EC 1.19.1.1, 1.19.1.
   H+ + NADPH + Flavodoxin (oxidized) - obsolete → NADP+ + Flavodoxin (reduced) - obsolete  (cytosol)
   Genes: (AAL19638_1 and AAL22924_1) or (AAL21920_1 and AAL22924_1) or (AAL21923_1 and AAL22477_1) or (AAL22477_1 and AAL23217_1)

3. Glutaredoxin reductase (GRXR), EC 1.8.4.2
   Glutaredoxin (oxidized) + 2 Reduced glutathione → Glutaredoxin (reduced) + Oxidized glutathione  (cytosol)
   Genes: AAL19808_1 or AAL20095_1 or AAL20355_1 or AAL22561_1

4. SCYSSL (SCYSSL_1)
   2 Reduced glutathione + S-Sulfo-L-cysteine ⇌ L-Cysteine + Oxidized glutathione + H+ + Sulfite  (cytosol)

5. O succinylhomoserine lyase  L cysteine (SHSL1_1)
   L-Cysteine + O-Succinyl-L-homoserine → H+ + Succinate + L Cystathionine  (cytosol)

6. Cystathionine b lyase (CYSTL_1)
   H2O + L Cystathionine → L-Homocysteine + Ammonium + Pyruvate  (cytosol)
   Genes: AAL22485_1

7. Biomass reaction (Growth)
   0.00022315 10-Formyltetrahydrofolate [cytosol] + 0.514035 L-Alanine [cytosol] + 0.00022315 S-Adenosyl-L-methionine [cytosol] + 0.295991 L-Arginine [cytosol] + 0.241217 L-Asparagine [cytosol] + 0.241217 L-Aspartate [cytosol] + 54.1613 ATP [cytosol] + 0.00520851 Calcium [cytosol] + 0.00520851 Chloride [cytosol] + 0.000576388 CoA [cytosol] + 0.000100067 Co2+ [cytosol] + 0.133598 CTP [cytosol] + 0.000709478 Cu2+ [cytosol] + 0.0916417 L-Cysteine [cytosol] + 0.0261836 DATP [cytosol] + 0.0270352 DCTP [cytosol] + 0.0270352 DGTP [cytosol] + 0.0261836 DTTP [cytosol] + 0.00022315 FAD [cytosol] + 0.00671952 Fe2+ [cytosol] + 0.00781326 Fe3+ [cytosol] + 0.263337 L-Glutamine [cytosol] + 0.263337 L-Glutamate [cytosol] + 0.613051 Glycine [cytosol] + 0.215241 GTP [cytosol] + 48.6343 H2O [cytosol] + 0.0948018 L-Histidine [cytosol] + 0.290725 L-Isoleucine [cytosol] + 0.195325 Potassium [cytosol] + 0.0194691 KDO(2)-lipid IV(A) [periplasm] + 0.450835 L-Leucine [cytosol] + 0.343392 L-Lysine [cytosol] + 0.15379 L-Methionine [cytosol] + 0.00868085 Magnesium [cytosol] + 0.00022315 5,10-Methylenetetrahydrofolate [cytosol] + 0.000691466 Mn2+ [cytosol] + 0.000100067 Menaquinol 8 [cytosol] + 0.0139034 Two disacharide linked murein units, pentapeptide crosslinked tetrapeptide (A2pm->D-ala) (middle of chain) [periplasm] + 0.00183223 NAD+ [cytosol] + 0.000447301 NADP+ [cytosol] + 0.01788 Phosphatidylethanolamine (dihexadecanoyl, n-C16:0) [cytosol] + 0.045977 Phosphatidylethanolamine (dihexadecanoyl, n-C16:0) [periplasm] + 0.0541905 Phosphatidylethanolamine (dihexadec-9enoyl, n-C16:1) [cytosol] + 0.0210742 Phosphatidylethanolamine (dihexadec-9enoyl, n-C16:1) [periplasm] + 0.18539 L-Phenylalanine [cytosol] + 0.00022315 Protoheme [cytosol] + 0.221204 L-Proline [cytosol] + 0.00022315 Pyridoxal 5'-phosphate [cytosol] + 0.00022315 Riboflavin [cytosol] + 0.215937 L-Serine [cytosol] + 0.00022315 Siroheme [cytosol] + 0.00434092 Sulfate [cytosol] + 0.00022315 5,6,7,8-Tetrahydrofolate [cytosol] + 0.00022315 Thiamine diphosphate [cytosol] + 0.253858 L-Threonine [cytosol] + 0.0568813 L-Tryptophan [cytosol] + 0.137989 L-Tyrosine [cytosol] + 0.144201 UTP [cytosol] + 0.423447 L-Valine [cytosol] + 0.00034123 Zinc [cytosol] → 53.9864 ADP [cytosol] + 53.9864 H+ [cytosol] + 53.982 Phosphate [cytosol] + 0.774424 Diphosphate [cytosol]

8. Sulfite reductase (ferredoxin dependent) (SULR3_1)
   8 H+ + Sulfite + 3 Ferredoxin (reduced form 4:2) → 3 H2O + Hydrogen sulfide + 3 Ferredoxin (oxidized form 4:2)  (cytosol)
   Genes: AAL21442_1 and AAL21443_1

9. Oxygen Independent coproporphyrinogen-III oxidase (CPPPGOAN2_1)
   2 S-Adenosyl-L-methionine + Coproporphyrinogen III + 2 NADPH + 2 Ferredoxin (oxidized form 4:2) → 2 CO2 + 2 5'-Deoxyadenosine + 2 H+ + 2 L-Methionine + 2 NADP+ + Protoporphyrinogen IX + 2 Ferredoxin (reduced form 4:2)  (cytosol)
   Genes: AAL22851_1

10. HOPNTAL3, EC 4.1.3.39
   4-Hydroxy-2-oxopentanoate → Acetaldehyde + Pyruvate  (cytosol)

11. Acetohydroxy acid isomeroreductase (KARA1i), EC 1.1.1.86
   (S)-2-Acetolactate + H+ + NADPH → (R)-2,3-Dihydroxy-3-methylbutanoate + NADP+  (cytosol)
   Genes: AAL22759_1

12. 3-ketoacyl-CoA thiolase (KAT2), EC 2.3.1.9
   3-Oxohexanoyl-CoA + CoA → Acetyl-CoA + Butanoyl-CoA  (cytosol)
   Genes: AAL21290_2 or AAL22826_1

13. 3-ketoacyl-CoA thiolase (KAT3), EC 2.3.1.9
   3-Oxooctanoyl-CoA + CoA → Acetyl-CoA + Hexanoyl-CoA (n-C6:0CoA)  (cytosol)
   Genes: AAL21290_2 or AAL22826_1

14. 3-ketoacyl-CoA thiolase (KAT4), EC 2.3.1.9
   3-Oxodecanoyl-CoA + CoA → Acetyl-CoA + Octanoyl-CoA (n-C8:0CoA)  (cytosol)
   Genes: AAL21290_2 or AAL22826_1

15. 3-ketoacyl-CoA thiolase (KAT5), EC 2.3.1.9
   3-Oxododecanoyl-CoA + CoA → Acetyl-CoA + Decanoyl-CoA (n-C10:0CoA)  (cytosol)
   Genes: AAL21290_2 or AAL22826_1

16. 3-ketoacyl-CoA thiolase (KAT6), EC 2.3.1.9
   3-Oxotetradecanoyl-CoA + CoA → Acetyl-CoA + Dodecanoyl-CoA (n-C12:0CoA)  (cytosol)
   Genes: AAL21290_2 or AAL22826_1

17. 3-ketoacyl-CoA thiolase (KAT7), EC 2.3.1.9
   3-Oxohexadecanoyl-CoA + CoA → Acetyl-CoA + Tetradecanoyl-CoA (n-C14:0CoA)  (cytosol)
   Genes: AAL21290_2 or AAL22826_1

18. Xylose isomerase (XYLI2i), EC 5.3.1.5
   D-Fructose → D-Glucose  (cytosol)
   Genes: AAL22520_1